Tyrosine Biosynthesis (PW327322)

Organism: Escherichia coli O55:H7 str. CB9615
Category: Metabolic
Propagated by homology from PW000806

Description:
Tyrosine is one of the amino acid used in protein synthesis. The tyrosine biosynthesis pathways is connected with the chorismate biosynthesis pathway. Chorismate biosynthesis produce the chorismate, which can further be converted to prephenate by T-protein. Combined with cofactor, NAD, prephenate has been further converted to 4-Hydroxyphenylpyruvic acid by T-protein with generated NADH and carbon dioxide. Tyrosine aminotransferase catalyzes 4-Hydroxyphenylpyruvic acid to tyrosine, and also converts glutamic acid to oxoglutaric acid. Tyrosine will be further catalyzed into various molecules such as 2-iminoacetate, p-Cresol, 5'Deoxyadenosine and L-Methionine; or it will be exported from cell via the lysine exporter.